Pathway: Valine, leucine and isoleucine biosynthesis - Stenotrophomonas sp. LM091
KEGG pathway slm00290
Organism: Stenotrophomonas sp. LM091 (Prokaryotes > Bacteria > other Gammaproteobacteria > Stenotrophomonas)
The steps and any description are KEGG's general ones. This genome's genes are matched to them by orthology.
Class: Metabolism > Amino acid metabolism

## Valine/isoleucine biosynthesis, pyruvate => valine / 2-oxobutanoate => isoleucine (module M00019, complete in this genome)
(1) Pyruvate => (S)-2-Acetolactate. (S)-2-Acetolactate + CO2 <=> 2 Pyruvate (R00226, EC 2.2.1.6). Catalysed by acetolactate synthase I/II/III large subunit: BIZ42_00310, BIZ42_06115; acetolactate synthase II small subunit: BIZ42_06120.
(2) (S)-2-Acetolactate <=> 3-Hydroxy-3-methyl-2-oxobutanoic acid (R05071, EC 1.1.1.86). Catalysed by ketol-acid reductoisomerase: BIZ42_06110.
(3) 3-Hydroxy-3-methyl-2-oxobutanoic acid <=> (R)-2,3-Dihydroxy-3-methylbutanoate. (R)-2,3-Dihydroxy-3-methylbutanoate + NADP+ <=> 3-Hydroxy-3-methyl-2-oxobutanoic acid + NADPH + H+ (R04440, EC 1.1.1.86). Catalysed by ketol-acid reductoisomerase: BIZ42_06110.
- Alternative to steps 2-3: (S)-2-Acetolactate => (R)-2,3-Dihydroxy-3-methylbutanoate. (R)-2,3-Dihydroxy-3-methylbutanoate + NADP+ <=> (S)-2-Acetolactate + NADPH + H+ (R04439, EC 1.1.1.86). Catalysed by ketol-acid reductoisomerase: BIZ42_06110.
(4) (R)-2,3-Dihydroxy-3-methylbutanoate => 3-Methyl-2-oxobutanoic acid. (R)-2,3-Dihydroxy-3-methylbutanoate <=> 3-Methyl-2-oxobutanoic acid + H2O (R04441, EC 4.2.1.9). Catalysed by dihydroxy-acid dehydratase: BIZ42_08550.
(5) 3-Methyl-2-oxobutanoic acid => L-Valine. L-Valine + 2-Oxoglutarate <=> 3-Methyl-2-oxobutanoic acid + L-Glutamate (R01214, EC 2.6.1.42). Catalysed by branched-chain amino acid aminotransferase: BIZ42_12835.
(6) New starting compound: 2-Oxobutanoate => (S)-2-Aceto-2-hydroxybutanoate. Pyruvate + 2-Oxobutanoate <=> (S)-2-Aceto-2-hydroxybutanoate + CO2 (R08648, EC 2.2.1.6). Catalysed by acetolactate synthase I/II/III large subunit: BIZ42_00310, BIZ42_06115; acetolactate synthase II small subunit: BIZ42_06120.
(7) (S)-2-Aceto-2-hydroxybutanoate <=> (R)-3-Hydroxy-3-methyl-2-oxopentanoate (R05069, EC 1.1.1.86). Catalysed by ketol-acid reductoisomerase: BIZ42_06110.
(8) (R)-3-Hydroxy-3-methyl-2-oxopentanoate <=> (R)-2,3-Dihydroxy-3-methylpentanoate. (R)-2,3-Dihydroxy-3-methylpentanoate + NADP+ <=> (R)-3-Hydroxy-3-methyl-2-oxopentanoate + NADPH + H+ (R05068, EC 1.1.1.86). Catalysed by ketol-acid reductoisomerase: BIZ42_06110.
(9) (R)-2,3-Dihydroxy-3-methylpentanoate => (S)-3-Methyl-2-oxopentanoic acid. (R)-2,3-Dihydroxy-3-methylpentanoate <=> (S)-3-Methyl-2-oxopentanoic acid + H2O (R05070, EC 4.2.1.9). Catalysed by dihydroxy-acid dehydratase: BIZ42_08550.
(10) (S)-3-Methyl-2-oxopentanoic acid => L-Isoleucine. L-Isoleucine + 2-Oxoglutarate <=> (S)-3-Methyl-2-oxopentanoic acid + L-Glutamate (R02199, EC 2.6.1.42). Catalysed by branched-chain amino acid aminotransferase: BIZ42_12835.

## Leucine biosynthesis, 2-oxoisovalerate => 2-oxoisocaproate (module M00432, complete in this genome)
(1) 3-Methyl-2-oxobutanoic acid + Acetyl-CoA => alpha-Isopropylmalate. alpha-Isopropylmalate + CoA <=> Acetyl-CoA + 3-Methyl-2-oxobutanoic acid + H2O (R01213, EC 2.3.3.13). Catalysed by 2-isopropylmalate synthase: BIZ42_06130.
(2) alpha-Isopropylmalate <=> (2R,3S)-3-Isopropylmalate. alpha-Isopropylmalate <=> 2-Isopropylmaleate + H2O (R03968, EC 4.2.1.33). Catalysed by 3-isopropylmalate/(R)-2-methylmalate dehydratase large subunit: BIZ42_06135; 3-isopropylmalate/(R)-2-methylmalate dehydratase small subunit: BIZ42_06140. Then: (2R,3S)-3-Isopropylmalate <=> 2-Isopropylmaleate + H2O (R04001, EC 4.2.1.33). Catalysed by 3-isopropylmalate/(R)-2-methylmalate dehydratase large subunit: BIZ42_06135; 3-isopropylmalate/(R)-2-methylmalate dehydratase small subunit: BIZ42_06140.
(3) (2R,3S)-3-Isopropylmalate => 4-Methyl-2-oxopentanoate. (2R,3S)-3-Isopropylmalate + NAD+ <=> (2S)-2-Isopropyl-3-oxosuccinate + NADH + H+ (R04426, EC 1.1.1.85). Catalysed by 3-isopropylmalate dehydrogenase: BIZ42_06145. Then: 4-Methyl-2-oxopentanoate + CO2 <=> (2S)-2-Isopropyl-3-oxosuccinate (R01652). Non-enzymatic.

## Isoleucine biosynthesis, pyruvate => 2-oxobutanoate (module M00535, partly present)
(1) Pyruvate => (R)-2-Methylmalate. Reaction R07399. No gene is listed for this step.
(2) (R)-2-Methylmalate => 2-Methylmaleate. (R)-2-Methylmalate <=> 2-Methylmaleate + H2O (R03896, EC 4.2.1.35). Catalysed by 3-isopropylmalate/(R)-2-methylmalate dehydratase large subunit: BIZ42_06135; 3-isopropylmalate/(R)-2-methylmalate dehydratase small subunit: BIZ42_06140.
(3) 2-Methylmaleate => D-erythro-3-Methylmalate. 2-Methylmaleate + H2O <=> D-erythro-3-Methylmalate (R03898, EC 4.2.1.35). Catalysed by 3-isopropylmalate/(R)-2-methylmalate dehydratase large subunit: BIZ42_06135; 3-isopropylmalate/(R)-2-methylmalate dehydratase small subunit: BIZ42_06140.
(4) D-erythro-3-Methylmalate => 2-Oxobutanoate. 2-Oxobutanoate + CO2 + NADH + H+ <=> D-erythro-3-Methylmalate + NAD+ (R00994, EC 1.1.1.85). Catalysed by 3-isopropylmalate dehydrogenase: BIZ42_06145.

## Further reactions
- L-Threonine => 2-Oxobutanoate. L-Threonine <=> 2-Oxobutanoate + Ammonia (R00996, EC 4.3.1.19). Catalysed by threonine dehydratase: BIZ42_06125, BIZ42_08485.
- 3-Methyl-2-oxobutanoic acid <=> L-Valine. L-Valine + Pyruvate <=> 3-Methyl-2-oxobutanoic acid + L-Alanine (R01215, EC 2.6.1.66). Catalysed by alanine-synthesizing transaminase: BIZ42_06430.
- 3-Methyl-2-oxobutanoic acid => L-Valine. L-Valine + H2O + NAD+ <=> 3-Methyl-2-oxobutanoic acid + Ammonia + NADH + H+ (R01434, EC 1.4.1.9). Catalysed by leucine dehydrogenase: BIZ42_04365.
- (S)-3-Methyl-2-oxopentanoic acid => L-Isoleucine. L-Isoleucine + NAD+ + H2O <=> (S)-3-Methyl-2-oxopentanoic acid + Ammonia + NADH + H+ (R02196, EC 1.4.1.9). Catalysed by leucine dehydrogenase: BIZ42_04365.
- L-Leucine <=> 4-Methyl-2-oxopentanoate. L-Leucine + H2O + NAD+ <=> 4-Methyl-2-oxopentanoate + Ammonia + NADH + H+ (R01088, EC 1.4.1.9). Catalysed by leucine dehydrogenase: BIZ42_04365.
- L-Leucine <=> 4-Methyl-2-oxopentanoate. L-Leucine + 2-Oxoglutarate <=> 4-Methyl-2-oxopentanoate + L-Glutamate (R01090, EC 2.6.1.42). Catalysed by branched-chain amino acid aminotransferase: BIZ42_12835.

## Modules complete in this genome
- Valine/isoleucine biosynthesis, pyruvate => valine / 2-oxobutanoate => isoleucine (M00019)
- Isoleucine biosynthesis, threonine => 2-oxobutanoate => isoleucine (M00570)
- Leucine biosynthesis, 2-oxoisovalerate => 2-oxoisocaproate (M00432)
